One subsystem of Lactobacillus reuteri strain 117n (Tjmoutinho/Lactobacillus), a genome-scale metabolic model of Limosilactobacillus reuteri: 8 reactions and 6 genes.
The model file names no subsystems; reactions are grouped by the subsystem or pathway that their identifiers have in BiGG, VMH, KEGG or MetaCyc, so a group may be only a fragment of its pathway.

- Indoleglycerol phosphate ⇌ Glyceraldehyde3-phosphate + indol in the cytosol. (1S,2R)-1-C-(indol-3-yl)glycerol 3-phosphate D-glyceraldehyde-3-phosphate-lyase (EC 4.1.2.8, 4.2.1.20), encoded by 1598_._328_._peg_._1877.
- L-Serine + indol → H2O + L-Tryptophan in the cytosol. L-serine hydro-lyase (adding indole; L-tryptophan-forming) (EC 4.2.1.122, 4.2.1.20), encoded by 1598_._328_._peg_._1877.
- ATP + Shikimate ⇌ ADP + H+ + 3-phosphoshikimate in the cytosol. ATP:shikimate 3-phosphotransferase (EC 2.7.1.71), encoded by 1598_._328_._peg_._532.
- NAD + Prephenate → NADH + CO2 + p-hydroxyphenylpyruvate in the cytosol. Prephenate:NAD+ oxidoreductase(decarboxylating) (EC 1.3.1.12), encoded by 1598_._328_._peg_._533.
- NADP + Prephenate → NADPH + CO2 + p-hydroxyphenylpyruvate in the cytosol. Prephenate:NADP+ oxidoreductase(decarboxylating) (EC 1.3.1.13), encoded by 1598_._328_._peg_._533.
- NADP + Shikimate ⇌ NADPH + H+ + 3-Dehydroshikimate in the cytosol. Shikimate:NADP+ 3-oxidoreductase (EC 1.1.1.25, 1.1.1.282), encoded by 1598_._328_._peg_._539.
- 5-O--1-Carboxyvinyl-3-phosphoshikimate → Phosphate + Chorismate in the cytosol. 5-O-(1-Carboxyvinyl)-3-phosphoshikimate phosphate-lyase (chorismate-forming) (EC 4.2.3.5), encoded by 1598_._328_._peg_._536.
- 5-Dehydroquinate → H2O + 3-Dehydroshikimate in the cytosol. 3-Dehydroquinate hydro-lyase (EC 4.2.1.10), encoded by 1598_._328_._peg_._538.

Genes: 1598_._328_._peg_._1877, 1598_._328_._peg_._532, 1598_._328_._peg_._533, 1598_._328_._peg_._539, 1598_._328_._peg_._536, 1598_._328_._peg_._538

Subsystem: Phenylalanine, tyrosine and tryptophan biosynthesis